Cardiolipin Biosynthesis CL(i-13:0/17:0/19:0/i-19:0) (SMP0224890)

Organism: Homo sapiens
Category: Metabolite Pathway / Metabolic

Description
Cardiolipin (CL) is an important component of the inner mitochondrial membrane where it constitutes about 20% of the total lipid composition. It is essential for the optimal function of numerous enzymes that are involved in mitochondrial energy metabolism (Wikipedia). Cardiolipin biosynthesis occurs mainly in the mitochondria, but there also exists an alternative synthesis route for CDP-diacylglycerol that takes place in the endoplasmic reticulum. This second route may supplement this pathway. All membrane-localized enzymes are coloured dark green in the image. First, dihydroxyacetone phosphate (or glycerone phosphate) from glycolysis is used by the cytosolic enzyme glycerol-3-phosphate dehydrogenase [NAD(+)] to synthesize sn-glycerol 3-phosphate. Second, the mitochondrial outer membrane enzyme glycerol-3-phosphate acyltransferase esterifies an acyl-group to the sn-1 position of sn-glycerol 3-phosphate to form 1-acyl-sn-glycerol 3-phosphate (lysophosphatidic acid or LPA). Third, the enzyme 1-acyl-sn-glycerol-3-phosphate acyltransferase converts LPA into phosphatidic acid (PA or 1,2-diacyl-sn-glycerol 3-phosphate) by esterifying an acyl-group to the sn-2 position of the glycerol backbone. PA is then transferred to the inner mitochondrial membrane to continue cardiolipin synthesis. Fourth, magnesium-dependent phosphatidate cytidylyltransferase catalyzes the conversion of PA into CDP-diacylglycerol. Fifth, CDP-diacylglycerol--glycerol-3-phosphate 3-phosphatidyltransferase synthesizes phosphatidylglycerophosphate (PGP). Sixth, phosphatidylglycerophosphatase and protein-tyrosine phosphatase dephosphorylates PGP to form phosphatidylglycerol (PG). Last, cardiolipin synthase catalyzes the synthesis of cardiolipin by transferring a phosphatidyl group from a second CDP-diacylglycerol to PG. It requires a divalent metal cation cofactor.

References
PMID 16678169, PMID 21173190, PMID 22409430, PMID 18238778, PMID 24549054, PMID 7772607, PMID 14702039, PMID 17974005